CHONDROITIN SULFATE DEGRADATION in an organism or community that the file does not name
Subsystem of reduced_model_S9 (LewisLabUCSD/iCHO3K), a genome-scale metabolic model of an organism or community that the file does not name. It holds 44 reactions and 13 genes.

1. chondroitin sulfate A proteoglycan protease, lysosome (endosome) (CSAPASEly)
   h2o + chondroitin sulfate a (galnac4s-glca) proteoglycan => protein-linked serine residue (glycosaminoglycan attachment site) + chondroitin sulfate a (galnac4s-glca), free chain  (lysosome)
   Genes: Hyal1

2. Beta-N-Acetylhexosaminidase A, Lysosomal (NACHEXA1ly)
   2 h2o + chondroitin sulfate a (galnac4s-glca), free chain => H+ + sulfate + n-acetyl-d-galactosamine + chondroitin sulfate a (galnac4s-glca), degradation product 2  (lysosome)
   Genes: Hexa or (Hexa and LOC100756663 and LOC100756951 and LOC100766960)

3. beta-glucuronidase, lysosomal (GLCAASE4ly)
   h2o + chondroitin sulfate a (galnac4s-glca), degradation product 2 => d-glucuronate + chondroitin sulfate a (galnac4s-glca), degradation product 3  (lysosome)
   Genes: Gusb

4. N-acetylgalactosamine-4-sulfatase, lysosomal (S4TASE2ly)
   h2o + chondroitin sulfate a (galnac4s-glca), degradation product 3 <=> H+ + sulfate + chondroitin sulfate a (galnac4s-glca), degradation product 4  (lysosome)
   Genes: Arsb

5. beta-N-acetylhexosaminidase, lysosomal (NACHEX2ly)
   h2o + chondroitin sulfate a (galnac4s-glca), degradation product 4 => n-acetyl-d-galactosamine + chondroitin sulfate a (galnac4s-glca), degradation product 5  (lysosome)
   Genes: Hexa or (Hexa and LOC100756663 and LOC100756951 and LOC100766960)

6. degradation of proteoglycan linkage region, lysosomal (LINKDEG2ly)
   4 h2o + chondroitin sulfate a (galnac4s-glca), degradation product 5 => H+ + 2 d-galactose + d-glucuronate + sulfate + aldehydo-d-xylose  (lysosome)

7. N-acetylgalactosamine-4-sulfatase, lysosomal (S4TASE1ly)
   h2o + chondroitin sulfate a (galnac4s-glca), free chain <=> H+ + sulfate + chondroitin sulfate a (galnac4s-glca), degradation product 1  (lysosome)
   Genes: Arsb

8. beta-N-acetylhexosaminidase, lysosomal (NACHEX1ly)
   h2o + chondroitin sulfate a (galnac4s-glca), degradation product 1 => n-acetyl-d-galactosamine + chondroitin sulfate a (galnac4s-glca), degradation product 2  (lysosome)
   Genes: Hexa or (Hexa and LOC100756663 and LOC100756951 and LOC100766960)

9. N-acetylgalactosamine-4-sulfatase, lysosomal (S4TASE3ly)
   h2o + chondroitin sulfate b / dermatan sulfate (idoa2s-galnac4s), free chain <=> H+ + sulfate + chondroitin sulfate b / dermatan sulfate (idoa2s-galnac4s), degradation product 1  (lysosome)
   Genes: Arsb

10. beta-N-acetylhexosaminidase, lysosomal (NACHEX3ly)
   h2o + chondroitin sulfate b / dermatan sulfate (idoa2s-galnac4s), degradation product 1 => n-acetyl-d-galactosamine + chondroitin sulfate b / dermatan sulfate (idoa2s-galnac4s), degradation product 2  (lysosome)
   Genes: Hexa or (Hexa and LOC100756663 and LOC100756951 and LOC100766960)

11. iduronate-2-sulfatase, lysosomal (S2TASE3ly)
   h2o + chondroitin sulfate b / dermatan sulfate (idoa2s-galnac4s), degradation product 2 => H+ + sulfate + chondroitin sulfate b / dermatan sulfate (idoa2s-galnac4s), degradation product 3  (lysosome)
   Genes: Ids

12. alpha-L-iduronidase, lysosomal (IDOAASE4ly)
   h2o + chondroitin sulfate b / dermatan sulfate (idoa2s-galnac4s), degradation product 3 => l-iduronate + chondroitin sulfate a (galnac4s-glca), degradation product 3  (lysosome)
   Genes: Idua

13. N-acetylgalactosamine-4-sulfatase, lysosomal (S4TASE4ly)
   h2o + chondroitin sulfate e (galnac4,6dis-glca), free chain <=> H+ + sulfate + chondroitin sulfate e (galnac4,6dis-glca), degradation product 1  (lysosome)
   Genes: Arsb

14. N-acetylgalactosamine-6-sulfatase, lysosomal (S6TASE8ly)
   h2o + chondroitin sulfate e (galnac4,6dis-glca), degradation product 1 <=> H+ + sulfate + chondroitin sulfate e (galnac4,6dis-glca), degradation product 2  (lysosome)
   Genes: Ctsa and Glb1 and Galns and Neu1

15. beta-N-acetylhexosaminidase, lysosomal (NACHEX8ly)
   h2o + chondroitin sulfate e (galnac4,6dis-glca), degradation product 2 => n-acetyl-d-galactosamine + chondroitin sulfate e (galnac4,6dis-glca), degradation product 3  (lysosome)
   Genes: Hexa or (Hexa and LOC100756663 and LOC100756951 and LOC100766960)

16. beta-glucuronidase, lysosomal (GLCAASE7ly)
   h2o + chondroitin sulfate e (galnac4,6dis-glca), degradation product 3 => d-glucuronate + chondroitin sulfate e (galnac4,6dis-glca), degradation product 4  (lysosome)
   Genes: Gusb

17. Beta-N-Acetylhexosaminidase A, Lysosomal (NACHEXA8ly)
   3 h2o + chondroitin sulfate e (galnac4,6dis-glca), degradation product 4 => 2 H+ + 2 sulfate + n-acetyl-d-galactosamine + chondroitin sulfate e (galnac4,6dis-glca), degradation product 7  (lysosome)
   Genes: Hexa or (Hexa and LOC100756663 and LOC100756951 and LOC100766960)

18. degradation of proteoglycan linkage region, lysosomal (LINKDEG4ly)
   5 h2o + chondroitin sulfate e (galnac4,6dis-glca), degradation product 7 => 2 H+ + 2 d-galactose + d-glucuronate + 2 sulfate + aldehydo-d-xylose  (lysosome)

19. N-acetylgalactosamine-4-sulfatase, lysosomal (S4TASE5ly)
   h2o + chondroitin sulfate e (galnac4,6dis-glca), degradation product 4 <=> H+ + sulfate + chondroitin sulfate e (galnac4,6dis-glca), degradation product 5  (lysosome)
   Genes: Arsb

20. N-acetylgalactosamine-6-sulfatase, lysosomal (S6TASE9ly)
   h2o + chondroitin sulfate e (galnac4,6dis-glca), degradation product 5 <=> H+ + sulfate + chondroitin sulfate e (galnac4,6dis-glca), degradation product 6  (lysosome)
   Genes: Ctsa and Glb1 and Galns and Neu1

21. beta-N-acetylhexosaminidase, lysosomal (NACHEX9ly)
   h2o + chondroitin sulfate e (galnac4,6dis-glca), degradation product 6 => n-acetyl-d-galactosamine + chondroitin sulfate e (galnac4,6dis-glca), degradation product 7  (lysosome)
   Genes: Hexa or (Hexa and LOC100756663 and LOC100756951 and LOC100766960)

22. N-acetylgalactosamine-6-sulfatase, lysosomal (S6TASE4ly)
   h2o + chondroitin sulfate c (galnac6s-glca), free chain <=> H+ + sulfate + chondroitin sulfate c (galnac6s-glca), degradation product 1  (lysosome)
   Genes: Ctsa and Glb1 and Galns and Neu1

23. beta-N-acetylhexosaminidase, lysosomal (NACHEX4ly)
   h2o + chondroitin sulfate c (galnac6s-glca), degradation product 1 => n-acetyl-d-galactosamine + chondroitin sulfate c (galnac6s-glca), degradation product 2  (lysosome)
   Genes: Hexa or (Hexa and LOC100756663 and LOC100756951 and LOC100766960)

24. beta-glucuronidase, lysosomal (GLCAASE5ly)
   h2o + chondroitin sulfate c (galnac6s-glca), degradation product 2 => d-glucuronate + chondroitin sulfate c (galnac6s-glca), degradation product 3  (lysosome)
   Genes: Gusb

25. Beta-N-Acetylhexosaminidase A, Lysosomal (NACHEXA4ly)
   2 h2o + chondroitin sulfate c (galnac6s-glca), degradation product 3 => H+ + sulfate + n-acetyl-d-galactosamine + chondroitin sulfate c (galnac6s-glca), degradation product 5  (lysosome)
   Genes: Hexa or (Hexa and LOC100756663 and LOC100756951 and LOC100766960)

26. degradation of proteoglycan linkage region, lysosomal (LINKDEG3ly)
   4 h2o + chondroitin sulfate c (galnac6s-glca), degradation product 5 => H+ + 2 d-galactose + d-glucuronate + sulfate + aldehydo-d-xylose  (lysosome)

27. N-acetylgalactosamine-6-sulfatase, lysosomal (S6TASE5ly)
   h2o + chondroitin sulfate c (galnac6s-glca), degradation product 3 <=> H+ + sulfate + chondroitin sulfate c (galnac6s-glca), degradation product 4  (lysosome)
   Genes: Ctsa and Glb1 and Galns and Neu1

28. beta-N-acetylhexosaminidase, lysosomal (NACHEX5ly)
   h2o + chondroitin sulfate c (galnac6s-glca), degradation product 4 => n-acetyl-d-galactosamine + chondroitin sulfate c (galnac6s-glca), degradation product 5  (lysosome)
   Genes: Hexa or (Hexa and LOC100756663 and LOC100756951 and LOC100766960)

29. N-acetylgalactosamine-6-sulfatase, lysosomal (S6TASE6ly)
   h2o + chondroitin sulfate d (glcnac6s-glca2s), free chain <=> H+ + sulfate + chondroitin sulfate d (glcnac6s-glca2s), degradation product 1  (lysosome)
   Genes: Ctsa and Glb1 and Galns and Neu1

30. beta-N-acetylhexosaminidase, lysosomal (NACHEX6ly)
   h2o + chondroitin sulfate d (glcnac6s-glca2s), degradation product 1 => n-acetyl-d-galactosamine + chondroitin sulfate d (glcnac6s-glca2s), degradation product 2  (lysosome)
   Genes: Hexa or (Hexa and LOC100756663 and LOC100756951 and LOC100766960)

31. glucuronate-2-sulfatase, lysosomal (S2TASE4ly)
   h2o + chondroitin sulfate d (glcnac6s-glca2s), degradation product 2 => H+ + sulfate + chondroitin sulfate d (glcnac6s-glca2s), degradation product 3  (lysosome)

32. beta-glucuronidase, lysosomal (GLCAASE6ly)
   h2o + chondroitin sulfate d (glcnac6s-glca2s), degradation product 3 => d-glucuronate + chondroitin sulfate d (glcnac6s-glca2s), degradation product 4  (lysosome)
   Genes: Gusb

33. Beta-N-Acetylhexosaminidase A, Lysosomal (NACHEXA6ly)
   2 h2o + chondroitin sulfate d (glcnac6s-glca2s), degradation product 4 => H+ + sulfate + n-acetyl-d-galactosamine + chondroitin sulfate d (glcnac6s-glca2s), degradation product 6  (lysosome)
   Genes: Hexa or (Hexa and LOC100756663 and LOC100756951 and LOC100766960)

34. glucuronate-2-sulfatase, lysosomal (S2TASE5ly)
   h2o + chondroitin sulfate d (glcnac6s-glca2s), degradation product 6 => H+ + sulfate + chondroitin sulfate c (galnac6s-glca), degradation product 5  (lysosome)

35. N-acetylgalactosamine-6-sulfatase, lysosomal (S6TASE7ly)
   h2o + chondroitin sulfate d (glcnac6s-glca2s), degradation product 4 <=> H+ + sulfate + chondroitin sulfate d (glcnac6s-glca2s), degradation product 5  (lysosome)
   Genes: Ctsa and Glb1 and Galns and Neu1

36. beta-N-acetylhexosaminidase, lysosomal (NACHEX7ly)
   h2o + chondroitin sulfate d (glcnac6s-glca2s), degradation product 5 => n-acetyl-d-galactosamine + chondroitin sulfate d (glcnac6s-glca2s), degradation product 6  (lysosome)
   Genes: Hexa or (Hexa and LOC100756663 and LOC100756951 and LOC100766960)

37. chondroitin sulfate B proteoglycan protease, lysosome (endosome) (CSBPASEly)
   h2o + chondroitin sulfate b / dermatan sulfate (idoa2s-galnac4s) proteoglycan => protein-linked serine residue (glycosaminoglycan attachment site) + chondroitin sulfate b / dermatan sulfate (idoa2s-galnac4s), free chain  (lysosome)
   Genes: Hyal1

38. Beta-N-Acetylhexosaminidase A, Lysosomal (NACHEXA2ly)
   2 h2o + chondroitin sulfate b / dermatan sulfate (idoa2s-galnac4s), free chain => H+ + sulfate + n-acetyl-d-galactosamine + chondroitin sulfate b / dermatan sulfate (idoa2s-galnac4s), degradation product 2  (lysosome)
   Genes: Hexa or (Hexa and LOC100756663 and LOC100756951 and LOC100766960)

39. chondroitin sulfate C proteoglycan protease, lysosome (endosome) (CSCPASEly)
   h2o + chondroitin sulfate c (galnac6s-glca) proteoglycan => protein-linked serine residue (glycosaminoglycan attachment site) + chondroitin sulfate c (galnac6s-glca), free chain  (lysosome)
   Genes: Hyal1

40. Beta-N-Acetylhexosaminidase A, Lysosomal (NACHEXA3ly)
   2 h2o + chondroitin sulfate c (galnac6s-glca), free chain => H+ + sulfate + n-acetyl-d-galactosamine + chondroitin sulfate c (galnac6s-glca), degradation product 2  (lysosome)
   Genes: Hexa or (Hexa and LOC100756663 and LOC100756951 and LOC100766960)

41. chondroitin sulfate D proteoglycan protease, lysosome (endosome) (CSDPASEly)
   h2o + chondroitin sulfate d (glcnac6s-glca2s) proteoglycan => protein-linked serine residue (glycosaminoglycan attachment site) + chondroitin sulfate d (glcnac6s-glca2s), free chain  (lysosome)
   Genes: Hyal1

42. Beta-N-Acetylhexosaminidase A, Lysosomal (NACHEXA5ly)
   2 h2o + chondroitin sulfate d (glcnac6s-glca2s), free chain => H+ + sulfate + n-acetyl-d-galactosamine + chondroitin sulfate d (glcnac6s-glca2s), degradation product 2  (lysosome)
   Genes: Hexa or (Hexa and LOC100756663 and LOC100756951 and LOC100766960)

43. chondroitin sulfate E proteoglycan protease, lysosome (endosome) (CSEPASEly)
   h2o + chondroitin sulfate e (galnac4,6dis-glca) proteoglycan => protein-linked serine residue (glycosaminoglycan attachment site) + chondroitin sulfate e (galnac4,6dis-glca), free chain  (lysosome)
   Genes: Hyal1

44. Beta-N-Acetylhexosaminidase A, Lysosomal (NACHEXA7ly)
   3 h2o + chondroitin sulfate e (galnac4,6dis-glca), free chain => 2 H+ + 2 sulfate + n-acetyl-d-galactosamine + chondroitin sulfate e (galnac4,6dis-glca), degradation product 3  (lysosome)
   Genes: Hexa or (Hexa and LOC100756663 and LOC100756951 and LOC100766960)